# Cardiolipin Biosynthesis CL(14:0/14:0/18:2(9Z,11Z)/25:0) (SMP0273349)

Organism: Mus musculus
Category: Metabolite Pathway / Metabolic

## Description
Cardiolipin (CL) is an important component of the inner mitochondrial membrane where it constitutes about 20% of the total lipid composition. It is essential for the optimal function of numerous enzymes that are involved in mitochondrial energy metabolism (Wikipedia). Cardiolipin biosynthesis occurs mainly in the mitochondria, but there also exists an alternative synthesis route for CDP-diacylglycerol that takes place in the endoplasmic reticulum. This second route may supplement this pathway. All membrane-localized enzymes are coloured dark green in the image. First, dihydroxyacetone phosphate (or glycerone phosphate) from glycolysis is used by the cytosolic enzyme glycerol-3-phosphate dehydrogenase [NAD(+)] to synthesize sn-glycerol 3-phosphate. Second, the mitochondrial outer membrane enzyme glycerol-3-phosphate acyltransferase esterifies an acyl-group to the sn-1 position of sn-glycerol 3-phosphate to form 1-acyl-sn-glycerol 3-phosphate (lysophosphatidic acid or LPA). Third, the enzyme 1-acyl-sn-glycerol-3-phosphate acyltransferase converts LPA into phosphatidic acid (PA or 1,2-diacyl-sn-glycerol 3-phosphate) by esterifying an acyl-group to the sn-2 position of the glycerol backbone. PA is then transferred to the inner mitochondrial membrane to continue cardiolipin synthesis. Fourth, magnesium-dependent phosphatidate cytidylyltransferase catalyzes the conversion of PA into CDP-diacylglycerol. Fifth, CDP-diacylglycerol--glycerol-3-phosphate 3-phosphatidyltransferase synthesizes phosphatidylglycerophosphate (PGP). Sixth, phosphatidylglycerophosphatase and protein-tyrosine phosphatase dephosphorylates PGP to form phosphatidylglycerol (PG). Last, cardiolipin synthase catalyzes the synthesis of cardiolipin by transferring a phosphatidyl group from a second CDP-diacylglycerol to PG. It requires a divalent metal cation cofactor.

## References
PMID 3027100, PMID 3755721, PMID 3015943, PMID 1721057, PMID 16682971, PMID 16141072